P2_F9 (Mvgnu/glyclact): Methylglyoxal Metabolism
Organism: an organism or community that the file does not name
5 reactions and 13 genes.
The model file names no subsystems; reactions are grouped by the subsystem or pathway that their identifiers have in BiGG, VMH, KEGG or MetaCyc, so a group may be only a fragment of its pathway.

1. Methylglyoxal synthase (MGSA), EC 4.2.3.3
   Dihydroxyacetone phosphate => Methylglyoxal + Phosphate  (cytosol)
   Genes: MMFFGEPD_01207 (can also be spontaneous)

2. Aldose reductase (methylglyoxal) (ALR2), EC 1.1.1.-
   H+ + Methylglyoxal + NADPH => Acetol cytosol + NADP+  (cytosol)
   Genes: MMFFGEPD_00238 or MMFFGEPD_00388 or MMFFGEPD_00791

3. L-Lactaldehyde:NADP+ 1-oxidoreductase (LALDO3), EC 1.1.1.283, 1.2.1.49
   H+ + Methylglyoxal + NADPH => L-Lactaldehyde + NADP+  (cytosol)
   Genes: MMFFGEPD_01526

4. Lactoylglutathione lyase (LGTHL), EC 4.4.1.5
   Reduced glutathione + Methylglyoxal => (R)-S-Lactoylglutathione  (cytosol)
   Genes: MMFFGEPD_01539 or MMFFGEPD_03590 or MMFFGEPD_04781

5. Hydroxyacylglutathione hydrolase (GLYOX), EC 3.1.2.6
   H2O + (R)-S-Lactoylglutathione => Reduced glutathione + H+ + D-Lactate  (cytosol)
   Genes: MMFFGEPD_01450 or MMFFGEPD_01841 or MMFFGEPD_02834 or MMFFGEPD_02894 or MMFFGEPD_04430 or MMFFGEPD_04781